Proline Metabolism (SMP0644136, PW684481)

Organism: Prevotella albensis DSM 11370 = JCM 12258
Category: Metabolite Pathway / Metabolic
Propagated by homology from SMP0000815

Description:
The creation of L-proline in E. coli starts with L-glutamic acid being phosphorylated through an ATP driven glutamate 5-kinase resulting in a L-glutamic acid 5-phosphate. This compound is then reduced through an NADPH driven gamma glutamyl phosphate reductase resulting in the release of a phosphate, an NADP and a L-glutamic gamma-semialdehyde. L-glutamic gamma-semialdehyde is dehydrated spontaneously, resulting in a release of water,hydrogen ion and 1-Pyrroline-5-carboxylic acid. The latter compound is reduced by an NADPH driven pyrroline-5-carboxylate reductase which is then reduced to L-proline. L-proline works as a repressor of the pyrroline-5-carboxylate reductase enzyme and glutamate 5-kinase. Three genetic loci, proA, proB and proC control the biosynthesis of L-proline in E. coli.The pathway begins with a reaction that is catalyzed by γ-glutamyl kinase, which is encoded by proB. Next, NADPH-dependent reduction of γ-glutamyl phosphate to glutamate-5-semialdehyde, occurs through catalyzation by glutamate-5-semialdehyde dehydrogenase, encoded by proA. Following this, both enzymes join together in a multimeric bi-functional enzyme complex called γ-glutamyl kinase-GP-reductase multienzyme complex. This formation is thought to protect the highly labile glutamyl phosphate from the antagonistic nucleophilic and aqueous environment found in the cell. Finally, NADPH-dependent pyrroline-5-carboxylate reductase encoded by proC catalyzes the reduction of pyrroline 5-carboxylate into L-proline. Proline is metabolized in E. coli by returning to the form of L-glutamate, which is then degraded to α-ketoglutarate,which serves as an intermediary of the TCA cycle. Interestingly enough, L-glutamate, the obligate intermediate of the proline degradation pathway, is not able to serve as an outright source of carbon and energy for E. coli, because the rate at which glutamate transport supplies exogenous glutamate is not adequate. The process by which proline is turned into L-glutamate starts with L-proline interacting with ubiquinone through a bifunctional protein putA resulting in an ubiquinol, a hydrogen ion and a 1-pyrroline-5-carboxylic acid. The latter compound is then hydrated spontaneously resulting in a L-glutamic gamma-semialdehyde. This compound is then processed by interacting with water through an NAD driven bifunctional protein putA resulting in a hydrogen ion, NADH and L-glutamic acid.